One subsystem of 29391.22 (emmamglass/PATHGENN), a genome-scale metabolic model of Gemella morbillorum: 3 reactions and 6 genes.
The model file names no subsystems; reactions are grouped by the subsystem or pathway that their identifiers have in BiGG, VMH, KEGG or MetaCyc, so a group may be only a fragment of its pathway.
Gene identifiers with a prefix, such as vei:Veis_0353, appear to be sequence matches in KEGG and can belong to other species.

reaction | equation | compartment | EC | gene rule | PMID
Acylamide aminohydrolase | Benzamide + H2O → NH3 + Benzoate | cytosol | 3.5.1.4 | vei:Veis_0353 or gmo:NCTC11323_00329 or lagg:B0E33_10030 or fbt:D770_25305 | -
4-Nitrophenylphosphatase | 4-Nitrophenyl phosphate + H2O ⇌ PNP + Phosphate | cytosol | 3.1.3.1, 3.1.3.2, 3.1.3.41 | gmo:NCTC11323_01127 | -
vanillin:NAD oxidoreductase | Vanillin + H2O + NAD ⇌ Vanillate + NADH + 2 H+ | cytosol | 1.2.1.67 | phr:C6569_00880 | -

Genes: vei:Veis_0353, gmo:NCTC11323_00329, lagg:B0E33_10030, fbt:D770_25305, gmo:NCTC11323_01127, phr:C6569_00880

Subsystem: Aminobenzoate degradation